CC (cumbof/muODE): (-)-dehydrodiconiferyl alcohol degradation
Organism: an organism or community that the file does not name
5 reactions and 2 genes.

reaction | equation | compartment | EC | gene rule | PMID
Benzaldehyde:NAD+ oxidoreductase | H2O + NAD + Benzaldehyde <=> 2 H+ + NADH + Benzoate | cytosol | 1.2.1.28 | CP102277_1_1872 | -
Gentisate aldehyde:NAD+ oxidoreductase | H2O + NAD + Gentisate aldehyde <=> 2 H+ + NADH + Gentisate | cytosol | 1.2.1.29 | - | -
4-Hydroxyphenylacetaldehyde:NAD+ oxidoreductase | H2O + NAD + 4-Hydroxyphenylacetaldehyde <=> 2 H+ + NADH + 4-Hydroxyphenylacetate | cytosol | 1.2.1.29 | - | -
3,4-Dihydroxyphenylacetaldehyde:NAD+ oxidoreductase | H2O + NAD + Protocatechuatealdehyde <=> 2 H+ + NADH + Homoprotocatechuate | cytosol | 1.2.1.3 | CP102277_1_1872 or CP102277_1_2266 | -
p-cumic aldehyde:NAD+ oxidoreductase | H2O + NAD + Cuminaldehyde <=> 2 H+ + NADH + p-Cumate | cytosol | 1.2.1.29 | - | -

Genes: CP102277_1_1872, CP102277_1_2266